D-galactose degradation I (Leloir pathway) in an organism or community that the file does not name
Subsystem of DF (cumbof/muODE), a genome-scale metabolic model of an organism or community that the file does not name. It holds 14 reactions and 6 genes.

reaction | equation | compartment | EC | gene rule | PMID
rxn00214_c0: UDPglucose 4-epimerase | UDP-glucose ⇌ UDP-galactose | cytosol | 5.1.3.2 | CP102279_1_2706 or CP102279_1_485 | -
rxn00701_c0: UDPglucose:alpha-D-galactose-1-phosphate uridylyltransferase | UDP-glucose + D-Galactose 1-phosphate ⇌ Glucose-1-phosphate + UDP-galactose | cytosol | 2.7.7.12 | CP102279_1_2399 | -
rxn00704_c0: alpha-D-Glucose 1-phosphate 1,6-phosphomutase | Glucose-1-phosphate ⇌ D-glucose-6-phosphate | cytosol | 5.4.2.2 | CP102279_1_2653 | -
rxn12204_c0: alpha-D-glucose 1,6-phosphomutase | Glucose-1-phosphate ⇌ beta-D-Glucose 6-phosphate | cytosol | 5.4.2.2 | CP102279_1_2653 | -
rxn00295_c0: UDP-N-acetyl-D-glucosamine 4-epimerase | UDP-N-acetylglucosamine ⇌ UDP-N-acetyl-D-galactosamine | cytosol | 5.1.3.7 | CP102279_1_2706 or CP102279_1_485 | -
rxn00778_c0: D-Ribose 1,5-phosphomutase | Ribose 1-phosphate ⇌ ribose-5-phosphate | cytosol | 5.4.2.7 | CP102279_1_2653 or CP102279_1_91 | -
rxn01171_c0: D-glucose 1-epimerase | D-Glucose ⇌ beta-D-Glucose | cytosol | 5.1.3.3 | CP102279_1_2633 | -
rxn02138_c0: dTDPglucose 4-epimerase | dTDPglucose ⇌ dTDP-galactose | cytosol | 5.1.3.2 | CP102279_1_2706 or CP102279_1_485 | -
rxn02379_c0: alpha-D-Hexose 1-phosphate 1,6-phosphomutase | alpha-D-Hexose 1-phosphate ⇌ alpha-D-Hexose 6-phosphate | cytosol | 5.4.2.2 | CP102279_1_2653 | -
rxn08582_c0: aldose-1-epimerase | beta D-Galactose ⇌ Galactose | cytosol | 5.1.3.3 | CP102279_1_2633 | -
rxn00808_c0: ATP:D-galactose 1-phosphotransferase | ATP + Galactose → H+ + ADP + D-Galactose 1-phosphate | cytosol | 2.7.1.6 | - | -
rxn15115_c0: D-Ribose 1,5-phosphomutase | Ribose 1-phosphate ⇌ alpha-D-Ribose 5-phosphate | cytosol | 5.4.2.7 | CP102279_1_2653 or CP102279_1_91 | -
rxn15120_c0: ATP:D-galactose 1-phosphotransferase | ATP + beta D-Galactose → H+ + ADP + D-Galactose 1-phosphate | cytosol | 2.7.1.6 | - | -
rxn15121_c0: ATP:D-galactose 1-phosphotransferase | ATP + alpha-D-Galactose → H+ + ADP + D-Galactose 1-phosphate | cytosol | 2.7.1.6 | - | -

Genes: CP102279_1_2706, CP102279_1_485, CP102279_1_2399, CP102279_1_2653, CP102279_1_91, CP102279_1_2633